Amino sugar and nucleotide sugar metabolism in an organism or community that the file does not name
Subsystem of N2E2_metabolic_model_Dmed_v2_KBase_model (oerbilgin/sandbox), a genome-scale metabolic model of an organism or community that the file does not name. It holds 13 reactions and 13 genes.
The model file names no subsystems; reactions are grouped by the subsystem or pathway that their identifiers have in BiGG, VMH, KEGG or MetaCyc, so a group may be only a fragment of its pathway.

- CDP-glucose => H2O + CDP-4-dehydro-6-deoxy-D-glucose in the cytosol_0. CDPglucose 4,6-hydro-lyase (EC 4.2.1.45), encoded by N2E2_annotated_genome.CDS.7078.
- CTP + Neu5Ac => PPi + H+ + CMP-N-acetylneuraminate in the cytosol_0. CTP N acetylneuraminate cytidylyltransferase (EC 2.7.7.43), encoded by N2E2_annotated_genome.CDS.11703.
- CDPparatose <=> CDPtyvelose in the cytosol_0. CDP-3,6-dideoxy-D-glucose 2-epimerase (EC 5.1.3.10), encoded by N2E2_annotated_genome.CDS.7441.
- N-Acetyl-D-glucosamine 6-phosphate <=> N-Acetylmannosamine 6-phosphate in the cytosol_0. N-Acetyl-D-glucosamine 6-phosphate 2-epimerase (EC 5.1.3.9), encoded by N2E2_annotated_genome.CDS.10630.
- NADP + UDP-MurNAc <=> NADPH + H+ + UDP-N-acetylglucosamine enolpyruvate in the cytosol_0. UDP-N-acetylmuramate:NADP+ oxidoreductase (EC 1.1.1.158, 1.3.1.98), encoded by N2E2_annotated_genome.CDS.8181.
- UDP-N-acetylglucosamine + Phosphoenolpyruvate <=> Phosphate + UDP-N-acetylglucosamine enolpyruvate in the cytosol_0. Phosphoenolpyruvate UDP N acetyl D glucosamine 1 carboxyvinyl transferase (EC 2.5.1.7), encoded by N2E2_annotated_genome.CDS.6485.
- Acetyl-CoA + D-Glucosamine1-phosphate => CoA + H+ + N-Acetyl-D-glucosamine1-phosphate in the cytosol_0. Acetyl-CoA:D-glucosamine-1-phosphate N-acetyltransferase (EC 2.3.1.157), encoded by (N2E2_annotated_genome.CDS.10312) and (N2E2_annotated_genome.CDS.10312).
- UTP + N-Acetyl-D-glucosamine1-phosphate <=> PPi + UDP-N-acetylglucosamine in the cytosol_0. UTP:N-acetyl-alpha-D-glucosamine-1-phosphate uridylyltransferase (EC 2.7.7.23), encoded by (N2E2_annotated_genome.CDS.10312) and (N2E2_annotated_genome.CDS.10312).
- H2O + UDP-N-acetylglucosamine => UDP + N-Acetyl-D-mannosamine in the cytosol_0. UDP-N-acetyl-D-glucosamine 2-epimerase (EC 3.2.1.183, 5.1.3.14), encoded by N2E2_annotated_genome.CDS.7441.
- N-Acetyl-D-glucosamine <=> N-Acetyl-D-mannosamine in the cytosol_0. N acetyl D glucosamine 2 epimerase (EC 2.7.1.59, 5.1.3.8), encoded by N2E2_annotated_genome.CDS.6102.
- UDP-N-acetylglucosamine <=> UDP-N-acetyl-D-galactosamine in the cytosol_0. UDP-N-acetyl-D-glucosamine 4-epimerase (EC 5.1.3.2, 5.1.3.7), encoded by N2E2_annotated_genome.CDS.11596 or N2E2_annotated_genome.CDS.11710 or N2E2_annotated_genome.CDS.7443 or N2E2_annotated_genome.CDS.11060.
- UDP-N-acetylglucosamine <=> UDP-N-acetyl-D-mannosamine in the cytosol_0. UDP-N-acetyl-D-glucosamine 2-epimerase (EC 5.1.3.14), encoded by N2E2_annotated_genome.CDS.7441.
- D-Glucosamine1-phosphate <=> D-Glucosamine phosphate in the cytosol_0. D-Glucosamine 1-phosphate 1,6-phosphomutase (EC 5.4.2.10), encoded by N2E2_annotated_genome.CDS.6598.